Estrogen metabolism in Homo sapiens
Subsystem of HOP92 (SysBioChalmers/EnzymeConstrained_humanModels), a genome-scale metabolic model of Homo sapiens. It holds 51 reactions and 28 genes.

- 2 H+ + O2 + testosterone → 19-hydroxytestosterone + H2O in the cytosol. Unspecific Monooxygenase (EC 1.14.14.1), encoded by CYP1B1 or CYP1A1 or CYP2U1 or CYP2S1.
- 19-hydroxytestosterone + 2 H+ + O2 → 19-oxo-testosterone + 2 H2O in the cytosol. HMR_2030 (EC 1.14.14.1), encoded by CYP1B1 or CYP1A1 or CYP2U1 or CYP2S1.
- 19-oxo-testosterone + NADPH + O2 → estradiol-17beta + formate + H2O + NADP+ in the cytosol. HMR_2031 (EC 1.14.14.1), encoded by CYP1B1 or CYP1A1 or CYP2U1 or CYP2S1.
- estradiol-17beta + H+ + NADPH + O2 → 2-hydroxyestradiol-17beta + H2O + NADP+ in the cytosol. HMR_2042 (EC 1.14.14.1), encoded by CYP1B1 or CYP1A1 or CYP2U1 or CYP2S1. PMID 9380738.
- 2-hydroxy-3-methoxy-17beta-estradiol + H+ + SAH ⇌ 2-hydroxyestradiol-17beta + SAM in the cytosol. HMR_2044 (EC 2.1.1.6), encoded by COMT or LRRC51. PMID 9380738, 11559542.
- 2-hydroxyestradiol-17beta + SAM ⇌ 2-methoxyestradiol-17beta + H+ + SAH in the cytosol. HMR_2045 (EC 2.1.1.6), encoded by COMT or LRRC51. PMID 11559542.
- 17beta-estradiol-2,3-semiquinone + 2 H2O ⇌ 2-hydroxyestradiol-17beta + H+ + H2O2 in the cytosol. HMR_2099 (EC 1.11.1.7, 1.11.1.8, 1.11.2.2), encoded by PRDX6.
- 4-androstene-3,17-dione + 2 H+ + O2 → 19-hydroxyandrostenedione + H2O in the cytosol. HMR_2032 (EC 1.14.14.1), encoded by CYP1B1 or CYP1A1 or CYP2U1 or CYP2S1.
- 19-hydroxyandrostenedione + 2 H+ + O2 → 19-oxoandrostenedione + 2 H2O in the cytosol. HMR_2033 (EC 1.14.14.1), encoded by CYP1B1 or CYP1A1 or CYP2U1 or CYP2S1.
- 19-oxoandrostenedione + NADPH + O2 → estrone + formate + H2O + NADP+ in the cytosol. HMR_2034 (EC 1.14.14.1), encoded by CYP1B1 or CYP1A1 or CYP2U1 or CYP2S1.
- estrone + H+ + NADPH → estradiol-17beta + NADP+ in the cytosol. HMR_2036 (EC 1.1.1.62), encoded by HSD17B1 or HSD17B7 or HSD17B12 or HSD17B11 or HSD17B8. PMID 19027824.
- estrone + H+ + NADPH + O2 → 16alpha-hydroxyestrone + H2O + NADP+ in the cytosol. HMR_2053 (EC 1.14.14.1), encoded by CYP1B1 or CYP1A1 or CYP2U1 or CYP2S1. PMID 12038704, 10337002.
- estrone 3-sulfate + H2O → estrone + H+ + sulfate in the cytosol. HMR_2038 (EC 3.1.6.1, 3.1.6.2), encoded by ARSD or STS or ARSL.
- estradiol-17beta + H+ + NADPH + O2 → 2-hydroxyestradiol-17beta + H2O + NADP+ in the endoplasmic reticulum. HMR_2043 (EC 1.14.14.1), encoded by CYP1B1 or CYP1A1 or CYP2U1 or CYP2S1. PMID 9380738.
- 4-hydroxyestrone + SAM ⇌ 4-methoxyestrone + H+ + SAH in the cytosol. HMR_2052 (EC 2.1.1.6), encoded by COMT or LRRC51. PMID 9380738, 11559542.
- estrone + H+ + NADPH + O2 → 16alpha-hydroxyestrone + H2O + NADP+ in the endoplasmic reticulum. HMR_2054 (EC 1.14.14.1), encoded by CYP1B1 or CYP1A1 or CYP2U1 or CYP2S1. PMID 12038704, 10337002.
- 2-hydroxyestrone + SAM ⇌ 2-methoxyestrone + H+ + SAH in the endoplasmic reticulum. HMR_2059 (EC 2.1.1.6), encoded by COMT or LRRC51. PMID 11559542, 9380738.
- 2-hydroxy-3-methoxyestrone + H+ + SAH ⇌ 2-hydroxyestrone + SAM in the cytosol. HMR_2060 (EC 2.1.1.6), encoded by COMT or LRRC51. PMID 9380738, 11559542.
- 2-hydroxyestrone + SAM ⇌ 2-methoxyestrone + H+ + SAH in the cytosol. HMR_2058 (EC 2.1.1.6), encoded by COMT or LRRC51. PMID 11559542, 9380738.
- 2-hydroxyestrone + H+ + H2O2 ⇌ estrone-2,3-semiquinone + 2 H2O in the cytosol. HMR_2061 (EC 1.11.1.7, 1.11.1.8, 1.11.2.2), encoded by PRDX6.
- 2-hydroxyestrone + H+ + H2O2 ⇌ estrone-2,3-semiquinone + 2 H2O in the endoplasmic reticulum. HMR_2063 (EC 1.11.1.7, 1.11.1.8, 1.11.2.2), encoded by PRDX6.
- 2-hydroxyestrone-1-S-glutathione ⇌ estrone-2,3-quinone + GSH in the cytosol. HMR_2068 (EC 2.5.1.18), encoded by MGST1 or GSTO2 or GSTP1 or MGST2 or GSTZ1 or GSTT2B or GSTM3 or MGST3 or GSTO1 or GSTM4 or GSTA4 or GSTK1 or GSTM2. PMID 9380738, 12119004.
- 2-hydroxyestrone-4-S-glutathione ⇌ estrone-2,3-quinone + GSH in the cytosol. HMR_2072 (EC 2.5.1.18), encoded by MGST1 or GSTO2 or GSTP1 or MGST2 or GSTZ1 or GSTT2B or GSTM3 or MGST3 or GSTO1 or GSTM4 or GSTA4 or GSTK1 or GSTM2. PMID 9380738.
- 4-hydroxyestrone-2-S-glutathione ⇌ estrone-3,4-quinone + GSH in the cytosol. HMR_2083 (EC 2.5.1.18), encoded by MGST1 or GSTO2 or GSTP1 or MGST2 or GSTZ1 or GSTT2B or GSTM3 or MGST3 or GSTO1 or GSTM4 or GSTA4 or GSTK1 or GSTM2. PMID 9380738, 12119004.
- 17beta-estradiol-3,4-quinone + GSH ⇌ 4-hydroxy-17beta-estradiol-2-S-glutathione in the cytosol. HMR_2095 (EC 2.5.1.18), encoded by MGST1 or GSTO2 or GSTP1 or MGST2 or GSTZ1 or GSTT2B or GSTM3 or MGST3 or GSTO1 or GSTM4 or GSTA4 or GSTK1 or GSTM2. PMID 12119004, 9380738.
- 17beta-estradiol-2,3-quinone + GSH ⇌ 2-hydroxy-17beta-estradiol-4-S-glutathione in the cytosol. HMR_2106 (EC 2.5.1.18), encoded by MGST1 or GSTO2 or GSTP1 or MGST2 or GSTZ1 or GSTT2B or GSTM3 or MGST3 or GSTO1 or GSTM4 or GSTA4 or GSTK1 or GSTM2. PMID 9705753.
- 17beta-estradiol-2,3-quinone + GSH ⇌ 2-hydroxy-17beta-estradiol-1-S-glutathione in the cytosol. HMR_2110 (EC 2.5.1.18), encoded by MGST1 or GSTO2 or GSTP1 or MGST2 or GSTZ1 or GSTT2B or GSTM3 or MGST3 or GSTO1 or GSTM4 or GSTA4 or GSTK1 or GSTM2. PMID 9380738.
- 2-hydroxyestrone-1-S-glutathione ⇌ estrone-2,3-quinone + GSH in the mitochondria. HMR_2069 (EC 2.5.1.18), encoded by MGST1 or GSTO2 or GSTP1 or MGST2 or GSTZ1 or GSTT2B or GSTM3 or MGST3 or GSTO1 or GSTM4 or GSTA4 or GSTK1 or GSTM2. PMID 9380738, 12119004.
- 2-hydroxyestrone-4-S-glutathione ⇌ estrone-2,3-quinone + GSH in the mitochondria. HMR_2073 (EC 2.5.1.18), encoded by MGST1 or GSTO2 or GSTP1 or MGST2 or GSTZ1 or GSTT2B or GSTM3 or MGST3 or GSTO1 or GSTM4 or GSTA4 or GSTK1 or GSTM2. PMID 9380738.
- 4-hydroxyestrone-2-S-glutathione ⇌ estrone-3,4-quinone + GSH in the mitochondria. HMR_2084 (EC 2.5.1.18), encoded by MGST1 or GSTO2 or GSTP1 or MGST2 or GSTZ1 or GSTT2B or GSTM3 or MGST3 or GSTO1 or GSTM4 or GSTA4 or GSTK1 or GSTM2. PMID 9380738, 12119004.
- 17beta-estradiol-3,4-quinone + GSH ⇌ 4-hydroxy-17beta-estradiol-2-S-glutathione in the mitochondria. HMR_2096 (EC 2.5.1.18), encoded by MGST1 or GSTO2 or GSTP1 or MGST2 or GSTZ1 or GSTT2B or GSTM3 or MGST3 or GSTO1 or GSTM4 or GSTA4 or GSTK1 or GSTM2. PMID 12119004, 9380738.
- 17beta-estradiol-2,3-quinone + GSH ⇌ 2-hydroxy-17beta-estradiol-4-S-glutathione in the mitochondria. HMR_2107 (EC 2.5.1.18), encoded by MGST1 or GSTO2 or GSTP1 or MGST2 or GSTZ1 or GSTT2B or GSTM3 or MGST3 or GSTO1 or GSTM4 or GSTA4 or GSTK1 or GSTM2. PMID 9705753.
- 17beta-estradiol-2,3-quinone + GSH ⇌ 2-hydroxy-17beta-estradiol-1-S-glutathione in the mitochondria. HMR_2111 (EC 2.5.1.18), encoded by MGST1 or GSTO2 or GSTP1 or MGST2 or GSTZ1 or GSTT2B or GSTM3 or MGST3 or GSTO1 or GSTM4 or GSTA4 or GSTK1 or GSTM2. PMID 9380738.
- 2-hydroxyestrone-1-S-glutathione ⇌ estrone-2,3-quinone + GSH in the endoplasmic reticulum. HMR_2070 (EC 2.5.1.18), encoded by MGST1 or GSTO2 or GSTP1 or MGST2 or GSTZ1 or GSTT2B or GSTM3 or MGST3 or GSTO1 or GSTM4 or GSTA4 or GSTK1 or GSTM2. PMID 9380738, 12119004.
- 2-hydroxyestrone-4-S-glutathione ⇌ estrone-2,3-quinone + GSH in the endoplasmic reticulum. HMR_2074 (EC 2.5.1.18), encoded by MGST1 or GSTO2 or GSTP1 or MGST2 or GSTZ1 or GSTT2B or GSTM3 or MGST3 or GSTO1 or GSTM4 or GSTA4 or GSTK1 or GSTM2. PMID 9380738.
- 4-hydroxyestrone-2-S-glutathione ⇌ estrone-3,4-quinone + GSH in the endoplasmic reticulum. HMR_2085 (EC 2.5.1.18), encoded by MGST1 or GSTO2 or GSTP1 or MGST2 or GSTZ1 or GSTT2B or GSTM3 or MGST3 or GSTO1 or GSTM4 or GSTA4 or GSTK1 or GSTM2. PMID 9380738, 12119004.
- 17beta-estradiol-3,4-quinone + GSH ⇌ 4-hydroxy-17beta-estradiol-2-S-glutathione in the endoplasmic reticulum. HMR_2097 (EC 2.5.1.18), encoded by MGST1 or GSTO2 or GSTP1 or MGST2 or GSTZ1 or GSTT2B or GSTM3 or MGST3 or GSTO1 or GSTM4 or GSTA4 or GSTK1 or GSTM2. PMID 12119004, 9380738.
- 17beta-estradiol-2,3-quinone + GSH ⇌ 2-hydroxy-17beta-estradiol-4-S-glutathione in the endoplasmic reticulum. HMR_2108 (EC 2.5.1.18), encoded by MGST1 or GSTO2 or GSTP1 or MGST2 or GSTZ1 or GSTT2B or GSTM3 or MGST3 or GSTO1 or GSTM4 or GSTA4 or GSTK1 or GSTM2. PMID 9705753.
- 17beta-estradiol-2,3-quinone + GSH ⇌ 2-hydroxy-17beta-estradiol-1-S-glutathione in the endoplasmic reticulum. HMR_2112 (EC 2.5.1.18), encoded by MGST1 or GSTO2 or GSTP1 or MGST2 or GSTZ1 or GSTT2B or GSTM3 or MGST3 or GSTO1 or GSTM4 or GSTA4 or GSTK1 or GSTM2. PMID 9380738.
- 2-hydroxyestrone-1-S-glutathione ⇌ estrone-2,3-quinone + GSH in the peroxisome. HMR_2071 (EC 2.5.1.18), encoded by MGST1 or GSTO2 or GSTP1 or MGST2 or GSTZ1 or GSTT2B or GSTM3 or MGST3 or GSTO1 or GSTM4 or GSTA4 or GSTK1 or GSTM2. PMID 9380738, 12119004.
- 2-hydroxyestrone-4-S-glutathione ⇌ estrone-2,3-quinone + GSH in the peroxisome. HMR_2075 (EC 2.5.1.18), encoded by MGST1 or GSTO2 or GSTP1 or MGST2 or GSTZ1 or GSTT2B or GSTM3 or MGST3 or GSTO1 or GSTM4 or GSTA4 or GSTK1 or GSTM2. PMID 9380738.
- 4-hydroxyestrone-2-S-glutathione ⇌ estrone-3,4-quinone + GSH in the peroxisome. HMR_2086 (EC 2.5.1.18), encoded by MGST1 or GSTO2 or GSTP1 or MGST2 or GSTZ1 or GSTT2B or GSTM3 or MGST3 or GSTO1 or GSTM4 or GSTA4 or GSTK1 or GSTM2. PMID 9380738, 12119004.
- 17beta-estradiol-3,4-quinone + GSH ⇌ 4-hydroxy-17beta-estradiol-2-S-glutathione in the peroxisome. HMR_2098 (EC 2.5.1.18), encoded by MGST1 or GSTO2 or GSTP1 or MGST2 or GSTZ1 or GSTT2B or GSTM3 or MGST3 or GSTO1 or GSTM4 or GSTA4 or GSTK1 or GSTM2. PMID 12119004, 9380738.
- 17beta-estradiol-2,3-quinone + GSH ⇌ 2-hydroxy-17beta-estradiol-4-S-glutathione in the peroxisome. HMR_2109 (EC 2.5.1.18), encoded by MGST1 or GSTO2 or GSTP1 or MGST2 or GSTZ1 or GSTT2B or GSTM3 or MGST3 or GSTO1 or GSTM4 or GSTA4 or GSTK1 or GSTM2. PMID 9705753.
- 17beta-estradiol-2,3-quinone + GSH ⇌ 2-hydroxy-17beta-estradiol-1-S-glutathione in the peroxisome. HMR_2113 (EC 2.5.1.18), encoded by MGST1 or GSTO2 or GSTP1 or MGST2 or GSTZ1 or GSTT2B or GSTM3 or MGST3 or GSTO1 or GSTM4 or GSTA4 or GSTK1 or GSTM2. PMID 9380738.
- 4-hydroxyestrone + H+ + H2O2 ⇌ estrone-3,4-semiquinone + 2 H2O in the cytosol. HMR_2076 (EC 1.11.1.7, 1.11.1.8, 1.11.2.2), encoded by PRDX6.
- 4-hydroxyestrone + H+ + H2O2 ⇌ estrone-3,4-semiquinone + 2 H2O in the endoplasmic reticulum. HMR_2078 (EC 1.11.1.7, 1.11.1.8, 1.11.2.2), encoded by PRDX6.
- 17beta-estradiol-3,4-semiquinone + 2 H2O ⇌ 4-hydroxy-17beta-estradiol + H2O2 in the cytosol. Peroxidase (EC 1.11.1.7, 1.11.1.8, 1.11.2.2), encoded by PRDX6.
- 4-hydroxy-17beta-estradiol + SAM ⇌ 4-methoxy-17beta-estradiol + H+ + SAH in the cytosol. HMR_2048 (EC 2.1.1.6), encoded by COMT or LRRC51. PMID 9380738, 11559542.
- 17beta-estradiol-3,4-semiquinone + 2 H2O ⇌ 4-hydroxy-17beta-estradiol + H2O2 in the lysosome. Peroxidase (EC 1.11.1.7, 1.11.1.8, 1.11.2.2), encoded by PRDX6.
- 17beta-estradiol-2,3-semiquinone + 2 H2O ⇌ 2-hydroxyestradiol-17beta + H+ + H2O2 in the lysosome. HMR_2100 (EC 1.11.1.7, 1.11.1.8, 1.11.2.2), encoded by PRDX6.